AGORA2 Enterococcus faecalis ATCC 6055: Valine, leucine, and isoleucine metabolism
Organism: Enterococcus faecalis ATCC 6055
17 reactions and 11 genes.

1. (S)-2-methylbutanoyl-CoA:enzyme N6-(dihydrolipoyl)lysine S-(2-methylbutanoyl)transferase, EC 2.3.1.168
   2-methylbutanoyl-CoA(4-) + dihydrolipoamide <=> S-(2-Methylbutanoyl)-dihydrolipoamide + CoA  (cytosol)
   Genes: WOU_RS12015

2. 3-methylbutanoyl-CoA:enzyme N6-(dihydrolipoyl)lysine, EC 2.3.1.168
   dihydrolipoamide + Isovaleryl-CoA <=> S-(2-Methylbutanoyl)-dihydrolipoamide + CoA  (cytosol)
   Genes: WOU_RS12015

3. LPAMMBT2, EC 1.2.4.4
   2-Methyl-1-hydroxybutyl-TPP + lipoamide <=> S-(2-Methylbutanoyl)-dihydrolipoamide + Thiamine diphosphate  (cytosol)
   Genes: WOU_RS12025 and WOU_RS12020

4. Branched-chain alpha-keto acid dehydrogenase, E1 component, beta subunit (EC 1.2.4.4)
   3-methyl-2-oxobutanoate + H+ + Thiamine diphosphate => 2-Methyl-1-hydroxypropyl-TPP + CO2  (cytosol)
   Genes: WOU_RS12025 and WOU_RS12020

5. LPAMMPT, EC 1.2.4.4
   2-Methyl-1-hydroxypropyl-TPP + lipoamide <=> S-(2-Methylpropanoyl)-dihydrolipoamide + Thiamine diphosphate  (cytosol)
   Genes: WOU_RS12025 and WOU_RS12020

6. 2-methylpropanoyl-coa[c]:enzyme N6-(dihydrolipoyl)lysine, EC 2.3.1.168
   dihydrolipoamide + isobutyryl-CoA(4-) <=> S-(2-Methylpropanoyl)-dihydrolipoamide + CoA  (cytosol)
   Genes: WOU_RS12015

7. 3 methyl 2 oxopentanoate decarboxylase, EC 1.2.4.4
   3-methyl-2-oxopentanoate + H+ + Thiamine diphosphate => 2-Methyl-1-hydroxybutyl-TPP + CO2  (cytosol)
   Genes: WOU_RS12025 and WOU_RS12020

8. 4-methyl-2-oxopentanoate decarboxylase, EC 1.2.4.4
   4-methyl-2-oxopentanoate + H+ + Thiamine diphosphate => 3-Methyl-1-hydroxybutyl-TPP + CO2  (cytosol)
   Genes: WOU_RS12020 and WOU_RS12025

9. LPAMMBT, EC 1.2.4.4
   3-Methyl-1-hydroxybutyl-TPP + lipoamide <=> S-(3-Methylbutanoyl)-dihydrolipoamide + Thiamine diphosphate  (cytosol)
   Genes: WOU_RS12025 and WOU_RS12020

10. pyruvatethiamin diphosphate acetaldehydetransferase, EC 2.2.1.6
   H+ + Pyruvate + Thiamine diphosphate => CO2 + Hydroxy ethyl Thiamin diphosphate  (cytosol)
   Genes: WOU_RS10120 or (WOU_RS10845 and WOU_RS10840) or WP_002357923.1

11. Lipoamide synthase, EC 1.2.4.1
   S-Acetyldihydrolipoamide + Thiamine diphosphate => Hydroxy ethyl Thiamin diphosphate + lipoamide  (cytosol)
   Genes: WOU_RS10845 and WOU_RS10840

12. acetolactate synthase, EC 2.2.1.6
   H+ + 2 Pyruvate => (S)-2-Acetolactate + CO2  (cytosol)
   Genes: WP_002357923.1

13. (2S)-alpha-Leucine 2,3-aminomutase
   L-leucine <=> (3R)-beta-Leucine  (cytosol)
   Genes: WOU_RS06530 or WP_010707855.1

14. Isoleucine Transaminase, EC 2.6.1.42
   2-Oxoglutarate + L-isoleucine <=> 3-methyl-2-oxopentanoate + L-glutamate  (cytosol)
   Genes: 1169311.3.1582_18.peg

15. Leucine Transaminase, EC 2.6.1.42, 2.6.1.6, 2.6.1.67
   2-Oxoglutarate + L-leucine <=> 4-methyl-2-oxopentanoate + L-glutamate  (cytosol)
   Genes: 1169311.3.1582_18.peg

16. Valine Transaminase, EC 2.6.1.42, 2.6.1.6
   2-Oxoglutarate + L-valine <=> 3-methyl-2-oxobutanoate + L-glutamate  (cytosol)
   Genes: 1169311.3.1582_18.peg

17. (2R,3S)-2-methylmalyl-CoA hydro-lyase (2-methylfumaryl-CoA-forming)
   L-erythro-3-Methylmalyl-CoA <=> H2O + H+ + Mesaconyl-CoA  (cytosol)
   Genes: WP_002357164.1